De Novo Triacylglycerol Biosynthesis TG(i-22:0/i-24:0/8:0) (SMP0149412)

Organism: Mus musculus
Category: Metabolite Pathway / Metabolic

Summary:
A triglyceride (TG, triacylglycerol, TAG, or triacylglyceride) is an ester derived from glycerol and three fatty acids. Triglycerides are the main constituents of body fat in humans and other animals, as well as vegetable fat. They are also present in the blood to enable the bidirectional transference of adipose fat and blood glucose from the liver, and are a major component of human skin oils. (Wikipedia) De novo biosynthesis of triglycerides is also known as the phosphatidic acid pathway, and it is mainly associated with the liver and adipose tissue. All membrane-localized enzymes are coloured dark green in the image. First, dihydroxyacetone phosphate (or glycerone phosphate) from glycolysis is used by the cytosolic enzyme glycerol-3-phosphate dehydrogenase [NAD(+)] to synthesize sn-glycerol 3-phosphate. Second, the mitochondrial outer membrane enzyme glycerol-3-phosphate acyltransferase esterifies an acyl-group to the sn-1 position of sn-glycerol 3-phosphate to form 1-acyl-sn-glycerol 3-phosphate (lysophosphatidic acid or LPA). The next three steps are localized to the endoplasmic reticulum membrane. The enzyme 1-acyl-sn-glycerol-3-phosphate acyltransferase converts LPA into phosphatidic acid (1,2-diacyl-sn-glycerol 3-phosphate) by esterifying an acyl-group to the sn-2 position of the glycerol backbone. Next, magnesium-dependent phosphatidate phosphatase catalyzes the conversion of phosphatidic acid into diacylglycerol. Last, the enzyme diacylglycerol O-acyltransferase synthesizes triacylglycerol from diacylglycerol and a fatty acyl-CoA.

Proteins:
Glycerol-3-phosphate dehydrogenase [NAD(+)], cytoplasmic (Gpd1, P13707)

Metabolites:
Coenzyme A; DG(i-22:0/i-24:0/0:0); Dihydroxyacetone phosphate; Glycerol 3-phosphate; Hydrogen Ion; Isodocosanoyl-CoA; Isotetracosanoyl-CoA; LysoPA(i-22:0/0:0); NAD; NADH; Octanoyl-CoA; PA(i-22:0/i-24:0); Phosphate; TG(i-22:0/i-24:0/8:0); Water

Reactions among these elements:
1. Dihydroxyacetone phosphate + NADH => Glycerol 3-phosphate + NAD; catalyst: Glycerol-3-phosphate dehydrogenase [NAD(+)], cytoplasmic (Gpd1)
2. Isodocosanoyl-CoA + Glycerol 3-phosphate => Coenzyme A + LysoPA(i-22:0/0:0); catalyst: Glycerol-3-phosphate acyltransferase (Gpam)
3. LysoPA(i-22:0/0:0) + Isotetracosanoyl-CoA => Coenzyme A + PA(i-22:0/i-24:0); catalyst: 1-Acyl-sn-glycerol-3-phosphate acyltransferase (Agpat2)
4. PA(i-22:0/i-24:0) + Water => DG(i-22:0/i-24:0/0:0) + Phosphate; catalyst: Phosphatidate phosphatase (Lpin1)
5. DG(i-22:0/i-24:0/0:0) + Octanoyl-CoA => TG(i-22:0/i-24:0/8:0) + Coenzyme A; catalyst: Diacylglycerol O-acyltransferase

References:
PMID 3027100, PMID 3755721, PMID 3015943, PMID 1721057, PMID 16682971, PMID 16141072, PMID 9299423, PMID 14656967, PMID 15367102, PMID 11792863, PMID 11138012, PMID 9789033